ModelinRefCondition_for (SystemsBioinformatics/cbmpy), a genome-scale metabolic model of an organism or community that the file does not name: subsystems with one or two reactions
The model file names no subsystems; reactions are grouped by the subsystem or pathway that their identifiers have in BiGG, VMH, KEGG or MetaCyc, so a group may be only a fragment of its pathway.

Nucleotide Metabolism
1. CTP synthase (NH3) (CTPS1), EC 6.3.4.2
   ATP + Ammonium + UTP -> ADP + 2 H+ + Phosphate + CTP  (cytosol)

Peptidoglycan biosynthesis
1. Peptidoglycan subunit synthesis Synechocystis sp. PCC6803 (PPTGS_Syn)
   Undecaprenyl-diphospho-N-acetylmuramoyl-(N-acetylglucosamine)-L-ala-D-glu-meso-2,6-diaminopimeloyl-D-ala-D-ala -> H+ + Peptidoglycan subunit of Synechocystis sp. PCC8603 + Undecaprenyl diphosphate  (cytosol)
2. Flypase (PPTGF_Syn)
   Peptidoglycan subunit of Synechocystis sp. PCC8603 [cytosol] -> Peptidoglycan subunit of Synechocystis sp. PCC8603 [periplasm]

Vitamin B6 metabolism
1. pyridoxine oxidase (PYDXNO), EC 1.1.3.12, 1.4.3.5
   O2 + Pyridoxine <-> Hydrogen peroxide + Pyridoxal  (cytosol)
2. pyridoxine 5'-phosphate oxidase (PDX5PO)
   O2 + Pyridoxine 5'-phosphate <-> Hydrogen peroxide + Pyridoxal 5'-phosphate  (cytosol)

Butanoate metabolism
1. succinate-semialdehyde dehydrogenase (NADP) reversible (SSALyr)
   H2O + NADP+ + Succinic semialdehyde <-> 2 H+ + NADPH + Succinate  (cytosol)
2. HCO3 equilibration reaction (HCO3E), EC 4.2.1.1
   CO2 + H2O <-> H+ + Bicarbonate  (cytosol)

Glyoxylate Metabolism
1. glycerate kinase (GLYCK), EC 2.7.1.31
   ATP + (R)-Glycerate -> ADP + H+ + 3-Phospho-D-glycerate  (cytosol)
2. glyoxalate carboligase (GLXCL), EC 4.1.1.47
   H+ + 2 Glyoxylate -> CO2 + 2-Hydroxy-3-oxopropanoate  (cytosol)

Cofactor biosynthesis: Vitamin B12
1. Precorrin 5 <=> Precorrin 6X (R05219), EC 2.1.1.152
   H2O + S-Adenosyl-L-methionine + Precorrin 5 -> H+ + Acetate + S-Adenosyl-L-homocysteine + Precorrin 6A  (cytosol)
2. precorrin-8X methylmutase (PC8XM), EC 5.4.99.61
   H+ + Precorrin 8 -> Hydrogenobyrinate  (cytosol)

Tetrahydrobiopterin
1. 6-pyruvoyltetrahydropterin synthase (PTHPS), EC 4.2.3.12
   2-Amino-4-hydroxy-6-(erythro-1,2,3-trihydroxypropyl)dihydropteridine triphosphate -> Inorganic triphosphate + 6-Pyruvoyl-5,6,7,8-tetrahydropterin  (cytosol)

ROS Detoxification
1. catalase (CAT), EC 1.11.1.21, 1.11.1.6
   2 Hydrogen peroxide -> O2 + 2 H2O  (cytosol)

Heme Degradation
1. Heme oxygenase 1 (HOXG), EC 1.14.99.3
   5 H+ + 3 O2 + 3 NADPH + Protoheme -> 3 H2O + 3 NADP+ + Biliverdin + Fe2+ + Carbon monoxide  (cytosol)
2. Nad(p)h biliverdin reductase (BILIRED), EC 1.3.1.24
   H+ + NADPH + Biliverdin -> NADP+ + Bilirubin  (cytosol)

PHB byosynthesis
1. acetoacetyl CoA reductase (AACOAR_syn), EC 1.1.1.36
   H+ + NADPH + Acetoacetyl-CoA -> NADP+ + (R)-3-Hydroxybutyryl-CoA  (cytosol)
2. PHB synthetasa (PHBS_syn)
   (R)-3-Hydroxybutyryl-CoA + Growing PHB granule -> CoA + PHB granule  (cytosol)

Respiration
1. polyphosphate kinase (PPK2r)
   ATP + Diphosphate <-> ADP + Inorganic triphosphate  (cytosol)

Carbon fixation
1. Ribulose-bisphosphate carboxylase (RBCh), EC 1.13.11, 4.1.1.39
   O2 + D-Ribulose 1,5-bisphosphate -> 2 H+ + 3-Phospho-D-glycerate + 2-Phosphoglycolate  (cytosol)

TCA cycle
1. Pyruvate dehydrogenase (dihydrolipoamide dehydrogenase) reversible (PDHcr), EC 1.8.1, 1.8.1.4
   NAD+ + Dihydrolipoamide <-> H+ + NADH + Lipoamide  (cytosol)

Amino Acid Metabolism
1. puta3 (PUTA3), EC 1.2.1.88, 1.5.1.12
   NAD+ + H2O + L-Glutamate 5-semialdehyde -> 2 H+ + NADH + L-Glutamate  (cytosol)

Sulfur Cysteine and methionine metabolism
1. ferredoxin-sulfite reductase (SULR_syn), EC 1.8.7.1
   8 H+ + 6 Reduced ferredoxin + Sulfite -> 3 H2O + 6 Oxidized ferredoxin + Hydrogen sulfide  (cytosol)

Nucleotides
1. nucleoside-diphosphate kinase (ATP_dIDP) (NDPK10), EC 2.7.4.6
   ATP + dIDP <-> ADP + dITP  (cytosol)
2. sulfate adenylyltransferase (SADT), EC 2.7.7.4
   ATP + H+ + Sulfate -> Diphosphate + Adenosine 5'-phosphosulfate  (cytosol)

cyanophycin metabolism
1. Cyanophycinase (CYPHYC)
   2 H2O + Cyanophycin (multi-Larginyl-poli [L--aspartic acid]) polimer (n+2) -> L-Aspartate + L-Arginine + Cyanophycin (multi-Larginyl-poli [L--aspartic acid]) polimer (n)  (cytosol)
2. Cyanophycin sinthetase (CYPHYS)
   2 ATP + L-Aspartate + L-Arginine + Cyanophycin (multi-Larginyl-poli [L--aspartic acid]) polimer (n) -> 2 ADP + 2 H+ + 2 Phosphate + Cyanophycin (multi-Larginyl-poli [L--aspartic acid]) polimer (n+2)  (cytosol)

Central Metabolism
1. glycerol-3-phosphate dehydrogenase (FAD) (G3PD), EC 1.1.5.3, 1.1.99.5
   FAD [cytosol] + Glycerol 3-phosphate [cytosol] -> Dihydroxyacetone phosphate [cytosol] + FADH2 [extracellular space]
2. ribulose-bisphosphate carboxylase (RBPC), EC 4.1.1.39
   CO2 + H2O + D-Ribulose 1,5-bisphosphate -> 2 H+ + 2 3-Phospho-D-glycerate  (cytosol)

Steroid biosynthesis
1. squalene mutase (cyclizing) (SQLC), EC 5.4.99.17
   Squalene -> Diploptene  (cytosol)
2. squalene mutase (cyclizing) (SQLC2), EC 4.2.1.129
   H2O + Squalene -> Diplopterol  (cytosol)

Purine metabolism
1. nucleoside-diphosphate kinase (ATP_IDP) (NDPK9), EC 2.7.4.6
   ATP + IDP <-> ADP + ITP  (cytosol)
2. adenine phosphoribosyltransferase (ADPT2), EC 2.4.2.7
   Diphosphate + 5-Amino-1-(5-Phospho-D-ribosyl)imidazole-4-carboxamide <-> 5-Phospho-alpha-D-ribose 1-diphosphate + C04051  (cytosol)

Sterol Metabolism
1. Squalene synthase (SQLS), EC 2.5.1.21
   H+ + NADPH + 2 Farnesyl diphosphate -> NADP+ + 2 Diphosphate + Squalene  (cytosol)

beta-Alanine metabolism
1. beta-Aminopropion aldehyde_NAD+ oxidoreductase (BAMPPALDOX)
   NAD+ + H2O + beta-Aminopropion aldehyde -> 2 H+ + NADH + beta-Alanine  (cytosol)

Pyridoxine Metabolism
1. pyridoxal oxidase (PYDXO), EC 1.4.3.5
   0.5 O2 + 2 H2O + Ammonium + Pyridoxal <-> 2 Hydrogen peroxide + Pyridoxamine  (cytosol)

NAD Metabolism
1. NMN synthetase (NMNS), EC 2.4.2.12
   H+ + 5-Phospho-alpha-D-ribose 1-diphosphate + Nicotinamide -> Diphosphate + NMN  (cytosol)
2. NAD synthase (glutamine-hydrolysing) (NADS2), EC 6.3.5.1
   ATP + H2O + L-Glutamine + Deamino-NAD+ -> H+ + NAD+ + Diphosphate + L-Glutamate + AMP  (cytosol)

Pyrimidine metabolism
1. pyruvate kinase(5) (PYK5), EC 2.7.1.40
   H+ + Phosphoenolpyruvate + IDP -> Pyruvate + ITP  (cytosol)
2. dCTP deaminase (DCTPD2), EC 3.5.4.13
   H+ + H2O + CTP -> Ammonium + UTP  (cytosol)

Hydrogen production
1. Bidirectional [NiFe] Hydrogenase (H2ASE_syn), EC 1.12.1.3, 1.12.1.5
   H+ + NADPH <-> NADP+ + H2  (cytosol)

Gluconeogenesis
1. pyruvate dehydrogenase (lipoamide) (PDHa), EC 1.2.4.1
   H+ + Pyruvate + Lipoamide -> CO2 + S-Acetyldihydrolipoamide  (cytosol)
2. pyruvate dehydrogenase (dihydrolipoamide) reversible (PDHbr), EC 2.3.1.12, 2.3.1.168
   CoA + S-Acetyldihydrolipoamide <-> Acetyl-CoA + Dihydrolipoamide  (cytosol)

Glycine, serine, alanine, and threonine metabolism
1. aspartate kinase, irreversible (ASPKi)
   ATP + L-Aspartate -> ADP + 4-Phospho-L-aspartate  (cytosol)
2. homoserine dehydrogenase (NADH) (HSDx)
   NAD+ + L-Homoserine <-> H+ + NADH + L-Aspartate 4-semialdehyde  (cytosol)

Polyprenyl Metabolism
1. decaprenyl synthase (DPPS), EC 2.5.1.91
   Farnesyl diphosphate + 7 Isopentenyl diphosphate -> 7 Diphosphate + all trans Decaprenyl diphosphate  (cytosol)
2. undecaprenyl-diphosphate synthase (UDPDPS)
   Isopentenyl diphosphate + all trans Decaprenyl diphosphate -> Diphosphate + Undecaprenyl diphosphate  (cytosol)

Phenylalanine metabolism
1. Phenylpyruvate_oxygen oxidoreductase (hydroxylating,decarboxylating) (PPOR), EC 1.13.11.27
   O2 + Phenylpyruvate -> CO2 + 2-Hydroxyphenylacetate  (cytosol)

Transport, Outer Membrane
1. Bicarbonate transport via diffusion (extracellular to periplasm) (HCO3tex)
   Bicarbonate [extracellular space] <-> Bicarbonate [periplasm]

Glycogen and sucrose metabolism
1. sucrose phosphate synthase (SPS), EC 2.4.1.14
   D-Fructose 6-phosphate + UDPglucose -> H+ + UDP + Sucrose 6-phosphate  (cytosol)
2. sucrose-phosphate phosphatase (SPP), EC 3.1.3.24
   H2O + Sucrose 6-phosphate -> Phosphate + Sucrose  (cytosol)

Tyrosine metabolism
1. 3,4-Dihydroxyphenylethyleneglycol_NAD+ oxidoreductase (34DHOXPEGOX), EC 1.1.1.1
   H+ + 3,4-Dihydroxymandelaldehyde + NADH <-> 3,4-Dihydroxyphenylethyleneglycol + NAD+  (cytosol)
2. 4-Hydroxyphenylpyruvate_oxygen oxidoreductase (34HPPOR), EC 1.13.11.27
   3-(4-Hydroxyphenyl)pyruvate + O2 -> CO2 + Homogentisate  (cytosol)

Cholesterol metabolism
1. farnesyltranstransferase (FRTT), EC 2.5.1.29
   Farnesyl diphosphate + Isopentenyl diphosphate -> Diphosphate + Geranylgeranyl diphosphate  (cytosol)

Thiamin Biosynthesis
1. thiazole synthesis from xylulose (THZSN)
   Oxidized ferredoxin + L-Cysteine + L-Tyrosine + 1-deoxy-D-xylulose -> H+ + CO2 + H2O + Pyruvate + Ammonium + Reduced ferredoxin + 4-Hydroxy-benzyl alcohol + 4-Methyl-5-(2-hydroxyethyl)-thiazole  (cytosol)

Thiamine metabolism
1. 4-amino-5-hydroxymethyl-2-methylpyrimidine synthetase (AHMMPS)
   2 H+ + 5-amino-1-(5-phospho-D-ribosyl)imidazole -> Phosphate + 4-Amino-5-hydroxymethyl-2-methylpyrimidine + Glycolaldehyde  (cytosol)

CoA Biosynthesis
1. 4'-Phosphopantothenate:L-cysteine ligase (PPNCL3), EC 6.3.2, 6.3.2.5
   ATP + L-Cysteine + D-4'-Phosphopantothenate -> H+ + Diphosphate + AMP + N-((R)-4-Phosphopantothenoyl)-L-cysteine  (cytosol)

Transport, extracellular
1. co transport via diffusion (extracellular to periplasm) (COt)
   Carbon monoxide [extracellular space] <-> Carbon monoxide [periplasm]

Urea cycle/amino group metabolism
1. arginase (ARGN), EC 3.5.3.1
   H2O + L-Arginine -> Urea + Ornithine  (cytosol)

Calvin cycle/Pentose phosphate pathway
1. phosphoribulokinase (PRUK), EC 2.7.1.19
   ATP + D-Ribulose 5-phosphate -> ADP + H+ + D-Ribulose 1,5-bisphosphate  (cytosol)

Folate biosynthesis
1. dihydroneopterin aldolase (DHNPA)
   Dihydroneopterin -> Glycolaldehyde + 2-Amino-4-hydroxy-6-hydroxymethyl-7,8-dihydropteridine  (cytosol)
2. Dihydropteroate synthase (DHPS)
   4-Aminobenzoate + 2-Amino-4-hydroxy-6-hydroxymethyl-7,8-dihydropteridine -> H2O + Dihydropteroate  (cytosol)

Biomass and maintenance functions
1. Nucleoside-triphosphatase (ATP) (NTP1), EC 3.6.1.15, 3.6.1.3, 3.6.1.5
   ATP + H2O -> ADP + Phosphate + H+  (cytosol)

Galactose metabolism
1. UTP-glucose-1-phosphate uridylyltransferase (GALU)
   H+ + UTP + D-Glucose 1-phosphate <-> Diphosphate + UDPglucose  (cytosol)
2. galactokinase (GALK)
   ATP + D-Galactose -> ADP + H+ + alpha-D-Galactose 1-phosphate  (cytosol)

IMP Biosynthesis
1. phosphoribosylaminoimidazole carboxylase (AIRCr), EC 4.1.1.21
   CO2 + 5-amino-1-(5-phospho-D-ribosyl)imidazole <-> H+ + 5-amino-1-(5-phospho-D-ribosyl)imidazole-4-carboxylate  (cytosol)

Transport, ABC system
1. Urea transport via ABC system (periplasm) (UREAabcpp)
   ATP [cytosol] + H2O [cytosol] + Urea [periplasm] -> ADP [cytosol] + H+ [cytosol] + Phosphate [cytosol] + Urea [cytosol]

Vitamin B12 metabolism
1. threonine-phosphate decarboxylase (THRPD)
   H+ + L-Threonine O-3-phosphate -> CO2 + D-1-Aminopropan-2-ol O-phosphate  (cytosol)

COA SYNTHESIS
1. pantetheine-phosphate adenylyltransferase (PTPAT)
   ATP + H+ + Pantetheine 4'-phosphate <-> Diphosphate + Dephospho-CoA  (cytosol)

Tryptophan metabolism
1. aldehyde dehydrogenase (indole-3-acetaldehyde, NAD) (ALDD20x), EC 1.2.1.3
   NAD+ + H2O + Indole-3-acetaldehyde -> 2 H+ + NADH + Indole-3-acetate  (cytosol)

Peptidoglycan Metabolism
1. UDP-N-acetylmuramoyl-L-alanyl-D-glutamyl-L-lysyl-D-alanyl-D-alanine synthetase (gamma-glutamate) (UGLDDS2), EC 6.3.2.10
   ATP + D-Alanyl-D-alanine + Reduced ferredoxin + UDP-N-acetylmuramoyl-L-alanyl-gamma-D-glutamyl-L-lysine -> ADP + Phosphate + Oxidized ferredoxin + UDP-N-acetylmuramoyl-L-alanyl-gamma-D-glutamyl-L-lysyl-D-alanyl-D-alanine  (cytosol)

Glutathione metabolism
1. glutathione peridoxase (GTHP)
   Hydrogen peroxide + 2 Reduced glutathione <-> 2 H2O + Oxidized glutathione  (cytosol)
2. glutathione hydralase (periplasmic) (GTHRDH_syn), EC 3.4.19, 3.4.19.13
   H2O + Reduced glutathione -> L-Glutamate + Cys-Gly  (cytosol)

Glycine and Serine Metabolism
1. phosphoglycerate dehydrogenase reversible (PGCD), EC 1.1.1.95
   NAD+ + 3-Phospho-D-glycerate -> H+ + NADH + 3-Phosphohydroxypyruvate  (cytosol)
2. glycine hydroxymethyltransferase, reversible (GHMT2r), EC 2.1.2.1
   5,6,7,8-Tetrahydrofolate + L-Serine <-> H2O + Glycine + 5,10-Methylenetetrahydrofolate  (cytosol)

Cofactor and Prosthetic Group Biosynthesis, Porphyrin and Chlorophyll Metabolism
1. cobaltochelatase (COCHL), EC 6.6.1.2
   ATP + H2O + Co2+ + Hydrogenobyrinate a,c diamide -> ADP + 2 H+ + Phosphate + Cob(II)yrinate a,c diamide  (cytosol)

Heme synthesis
1. glutamate-1-semialdehyde aminotransferase (G1SATi)
   L-Glutamate 1-semialdehyde -> 5-Amino-4-oxopentanoate  (cytosol)

Inositol phosphate metabolism
1. myo-Inositol-1-phosphate synthase (MI1PS), EC 5.5.1.4
   D-Glucose 6-phosphate -> 1D-myo-Inositol 1-phosphate  (cytosol)

Terpenoid Biosynthesis
1. geranylgeranyl diphosphate reductase (GGDPR), EC 1.3.1.83
   3 H+ + 3 NADPH + Geranylgeranyl diphosphate -> 3 NADP+ + Phytyl diphosphate  (cytosol)

Phenylalanine, tyrosine and tryptophan biosynthesis
1. Anthranilate synthase 2 (ANS2), EC 4.1.3.27
   chorismate + Ammonium -> H+ + Pyruvate + H2O + Anthranilate  (cytosol)

Glycerolipid metabolism
1. D-Glyceraldehyde dehydrogenase (GLYALDDr), EC 1.2.1.3
   NAD+ + H2O + D-Glyceraldehyde <-> 2 H+ + NADH + (R)-Glycerate  (cytosol)

Phylloquinone biosynthesis
1. demethylphylloquinone methyltransferase (DMTPHT), EC 2.1.1.163
   S-Adenosyl-L-methionine + Demethylphylloquinone -> H+ + S-Adenosyl-L-homocysteine + Phylloquinone  (cytosol)

Glycine, serine and threonine metabolism
1. L-serine ammonia-lyase (SER_AL), EC 4.3.1.15, 4.3.1.17, 4.3.1.19
   L-Serine -> Pyruvate + Ammonium  (cytosol)

Methionine and cysteine metabolism
1. serine O-acetyltransferase, irreversible (SERATi)
   Acetyl-CoA + L-Serine -> CoA + O-Acetyl-L-serine  (cytosol)

Purine synthesis
1. phosphoribosylglycinamide synthetase (PRAGS)
   ATP + Glycine + 5-Phospho-beta-D-ribosylamine -> ADP + H+ + Phosphate + N1-(5-Phospho-D-ribosyl)glycinamide  (cytosol)
2. phosphoribosylaminoimidazolesuccinocarboxamide synthase (PRASCS)
   ATP + L-Aspartate + 5-amino-1-(5-phospho-D-ribosyl)imidazole-4-carboxylate <-> ADP + H+ + Phosphate + (S)-2-[5-Amino-1-(5-phospho-D-ribosyl)imidazole-4-carboxamido]succinate  (cytosol)

UREA CYCLE
1. urease (UREA), EC 3.5.1.5
   2 H+ + H2O + Urea -> CO2 + 2 Ammonium  (cytosol)

Photorespiration/Glyoxylate Degredation
1. oxalate decarboxylase (OXADC), EC 4.1.1.2
   H+ + Oxalate -> CO2 + Formate  (cytosol)

Transport: Thylakoid Membrane
1. O2 transport (diffusion), lumen (O2tu)
   O2 [thylakoid lumen] <-> O2 [cytosol]
2. H2O transport via diffusion (tilacoid) (H2Otu_syn)
   H2O [thylakoid lumen] <-> H2O [cytosol]

Aminosugar metabolism
1. UDP-N-acetyl-D-glucosamine 2-epimerase (Hydrolysis) (UAG2EMA), EC 3.2.1.183, 5.1.3.14, 5.1.3.7
   H2O + UDP-N-acetyl-D-glucosamine <-> H+ + UDP + N-Acetyl-D-mannosamine  (cytosol)

Carbohydrate Metabolism
1. Acetolactate decarboxylase (ACLDC), EC 4.1.1.5
   (S)-2-Acetolactate + H+ <-> CO2 + R-Acetoin  (cytosol)